One subsystem of reduced_model_S1 (LewisLabUCSD/iCHO3K), a genome-scale metabolic model of an organism or community that the file does not name: 3 reactions and 199 genes.

- h2o + protein-omega-n-(adenosine-5'-diphosphate-d-ribosyl)-l-arginine => protein-l-arginine + adpribose c15h21n5o14p2 in the cytosol. [Protein ADP-Ribosylarginine] Hydrolase, encoded by Adprh.
- atp c10h12n5o13p3 + protein-tyrosine => adp c10h12n5o10p2 + protein tyrosine phosphate in the cytosol. Receptor Protein-Tyrosine Kinase, encoded by Fgr or Matk or Dyrk4 or Btk or Fyn or Clk1 or Insrr or Musk or Map2k3 or Flt4 or Epha3 or Ros1 or Styk1 or Tnk2 or Ltk or Erbb3 or Map2k4 or Tie1 or Fgfr2 or Fgfr3 or Tesk2 or Epha8 or LOC100774072 or Map2k7 or Fgfr1 or Tyro3 or Jak2 or Abl1 or Ptk6 or Hck or Bmx or Flt1 or Csk or Dyrk1b or Tyk2 or Jak3 or Met or Ephb6 or Tesk1 or LOC100771767 or Frk or LOC100774485 or Ttk or Clk4 or Itk or Pdgfrb or LOC100767740 or Epha4 or Tek or Ptk2b or Flt3 or Map2k2 or Dyrk2 or Kdr or Ephb2 or Pdgfra or Epha7 or Tec or Blk or Map2k5 or Igf1r or Ntrk3 or Erbb2 or Lmtk3 or Epha2 or Abl2 or Dyrk3 or Epha5 or Egfr or Epha1 or Fer or Mertk or Ephb1 or Kit or Dyrk1a or Fgfr4 or Jak1 or Ddr2 or Mst1r or Lmtk2 or Syk or Ret or Axl or Spryd3 or Pbk or Ror2 or Ptk2 or Alk or Insr or Peak1 or Tnk1 or Clk2 or Erbb4 or Clk3 or Prag1 or Fes or Csf1r or Ephb3 or Lck or Epha10 or Ror1 or Ephb4 or Src or Ntrk1 or Ddr1 or Lyn.
- h2o + protein tyrosine phosphate => phosphate + protein-tyrosine in the cytosol. Protein-Tyrosine-Phosphate Phosphohydrolase, encoded by Mtmr3 or Ptprz1 or Ptpro or Cdkn3 or Ptprn2 or Dusp9 or Mtmr4 or Ptpn5 or Eya4 or Ptp4a2 or LOC100755361 or Dusp15 or Ssh2 or Dusp4 or Ptpre or Ptpn4 or LOC100757114 or Dusp18 or Dusp19 or Dusp2 or LOC100758361 or Ptpn20 or Dusp5 or Ptpn12 or Ptpn6 or Dusp22 or Cdc14b or Ubash3a or Ptprd or LOC100760949 or Ptpn1 or Dusp3 or Ptprg or Ptpn14 or Dusp26 or Ptprm or Ptprc or Ssh3 or LOC100762307 or Ptpn7 or Ptpn22 or Ptp4a1 or LOC100763249 or Dusp29 or Ptpmt1 or Pten or LOC100764354 or Dusp6 or Ptpn23 or Ptprr or Ptprh or Ptprb or Ptpn3 or Ptprj or Dusp7 or Cdc25b or Ptpn9 or LOC100766206 or Ptprf or Epm2a or Ptpru or Cdc25a or Dusp14 or Styxl2 or Dusp8 or LOC100768982 or Eya2 or Dusp1 or Ptpra or Pgp or Ptprs or Dusp11 or Ptpn11 or Dusp23 or Eya3 or Ptprt or Cdc14a or Eya1 or Ptp4a3 or Ssh1 or Ptpn18 or Cdc25c or Acp1 or Dusp10 or Ptprq or Dusp16 or Dusp12 or LOC103158664 or Ptpn2 or Ptpn21 or LOC113830718 or Dusp28.

Subsystem: PROTEIN MODIFICATION